One subsystem of AGORA2 Escherichia coli P0305260 3, a genome-scale metabolic model of Escherichia coli P0305260 3, version 2.01: 16 reactions and 15 genes.

1. arabinose-5-phosphate isomerase, EC 5.3.1.13
   D-ribulose 5-phosphate(2-) ⇌ D-Arabinose 5-phosphate  (cytosol)
   Genes: ECP03052603_RS17400

2. altronate hydrolase, EC 4.2.1.7
   D-Altronate → 2-Dehydro-3-deoxy-D-gluconate + Water  (cytosol)
   Genes: ECP03052603_RS16875

3. 2-dehydro-3-deoxygluconokinase, EC 2.7.1.178, 2.7.1.45
   2-Dehydro-3-deoxy-D-gluconate + ATP → 2-Dehydro-3-deoxy-D-gluconate 6-phosphate + ADP + proton  (cytosol)
   Genes: ECP03052603_RS08215

4. L-arabinose isomerase, EC 5.3.1.4
   L-arabinose ⇌ L-Ribulose  (cytosol)
   Genes: ECP03052603_RS00250

5. glucuronate isomerase (D-glucuronate), EC 5.3.1.12
   D-glucuronate ⇌ D-Fructuronate  (cytosol)
   Genes: ECP03052603_RS16880

6. Mannonate oxidoreductase, EC 1.1.1.57
   D-Mannonate + Nicotinamide adenine dinucleotide ⇌ D-Fructuronate + proton + Nicotinamide adenine dinucleotide - reduced  (cytosol)
   Genes: ECP03052603_RS23360 or ECP03052603_RS08490

7. glucuronate isomerase (D-galacturonate), EC 5.3.1.12
   D-Galacturonate ⇌ D-Tagaturonate  (cytosol)
   Genes: ECP03052603_RS16880

8. tagaturonate reductase, EC 1.1.1.58
   D-Altronate + Nicotinamide adenine dinucleotide ⇌ proton + Nicotinamide adenine dinucleotide - reduced + D-Tagaturonate  (cytosol)
   Genes: ECP03052603_RS08370

9. 3-keto-L-gulonate 6-phosphate decarboxylase, EC 4.1.1.85
   3-keto-L-gulonate-6-phosphate + proton → Carbon dioxide + L-Xylulose 5-phosphate  (cytosol)
   Genes: ECP03052603_RS22770

10. L-ribulose-5-phosphate 3-epimerase, EC 5.1.3.22, 5.-.-.-
   L-Ribulose 5-phosphate ⇌ L-Xylulose 5-phosphate  (cytosol)
   Genes: 1116192.3.3609_38.peg

11. D-mannonate hydrolyase, EC 4.2.1.8
   D-Mannonate → 2-Dehydro-3-deoxy-D-gluconate + Water  (cytosol)
   Genes: ECP03052603_RS23355

12. L-ribulose-phosphate 4-epimerase, EC 5.1.3.4
   L-Ribulose 5-phosphate ⇌ D-xylulose 5-phosphate(2-)  (cytosol)
   Genes: ECP03052603_RS00245

13. Rhamnulokinase, EC 2.7.1.5
   ATP + L-xylulose ⇌ ADP + proton + L-Xylulose 1-phosphate  (cytosol)
   Genes: ECP03052603_RS21150

14. xylose isomerase, EC 5.3.1.5
   aldehydo-D-xylose ⇌ D-xylulose  (cytosol)
   Genes: ECP03052603_RS19235

15. 3-Dehydro-L-gulonate:NAD+ 2-oxidoreductase, EC 1.1.1.130
   3-dehydro-L-gulonate + Nicotinamide adenine dinucleotide phosphate ⇌ (4R,5S)-4,5,6-trihydroxy-2,3-dioxohexanoate + proton + Nicotinamide adenine dinucleotide phosphate - reduced  (cytosol)
   Genes: ECP03052603_RS19290

16. 2,3 dioxo-L-gulonate reductase, EC 1.1.1.-
   (4R,5S)-4,5,6-trihydroxy-2,3-dioxohexanoate + proton + Nicotinamide adenine dinucleotide - reduced → 3-dehydro-L-gulonate + Nicotinamide adenine dinucleotide  (cytosol)
   Genes: ECP03052603_RS19290

Genes: ECP03052603_RS19290, ECP03052603_RS17400, ECP03052603_RS16875, ECP03052603_RS00250, ECP03052603_RS08215, ECP03052603_RS16880, ECP03052603_RS22770, ECP03052603_RS23360, ECP03052603_RS08490, ECP03052603_RS23355, 1116192.3.3609_38.peg, ECP03052603_RS00245, ECP03052603_RS21150, ECP03052603_RS08370, ECP03052603_RS19235

Subsystem: Pentose and glucuronate interconversions